Organism: Rattus norvegicus
Category: Metabolic

## Summary
A triglyceride (TG, triacylglycerol, TAG, or triacylglyceride) is an ester derived from glycerol and three fatty acids. Triglycerides are the main constituents of body fat in humans and other animals, as well as vegetable fat. They are also present in the blood to enable the bidirectional transference of adipose fat and blood glucose from the liver, and are a major component of human skin oils (Wikipedia). De novo biosynthesis of triglycerides is also known as the phosphatidic acid pathway, and it is mainly associated with the liver and adipose tissue. All membrane-localized enzymes are coloured dark green in the image. First, dihydroxyacetone phosphate (or glycerone phosphate) from glycolysis is used by the cytosolic enzyme glycerol-3-phosphate dehydrogenase [NAD(+)] to synthesize sn-glycerol 3-phosphate. Second, the mitochondrial outer membrane enzyme glycerol-3-phosphate acyltransferase esterifies an acyl-group to the sn-1 position of sn-glycerol 3-phosphate to form 1-acyl-sn-glycerol 3-phosphate (lysophosphatidic acid or LPA). The next three steps are localized to the endoplasmic reticulum membrane. The enzyme 1-acyl-sn-glycerol-3-phosphate acyltransferase converts LPA into phosphatidic acid (1,2-diacyl-sn-glycerol 3-phosphate) by esterifying an acyl-group to the sn-2 position of the glycerol backbone. Next, magnesium-dependent phosphatidate phosphatase catalyzes the conversion of phosphatidic acid into diacylglycerol. Last, the enzyme diacylglycerol O-acyltransferase synthesizes triacylglycerol from diacylglycerol and a fatty acyl-CoA.

## Proteins
Glycerol-3-phosphate dehydrogenase [NAD(+)] (Gpd1l, D3ZAP9); Glycerol-3-phosphate acyltransferase 2, mitochondrial (Gpat2, D3ZI76); 1-acylglycerol-3-phosphate O-acyltransferase 1; Lipin 2; Diacylglycerol O-acyltransferase 1 (Dgat1, Q9ERM3)

## Metabolites
Coenzyme A; DG(18:1(9Z)/18:1(9Z)/0:0); Dihydroxyacetone phosphate; Docosahexaenoyl-CoA; Glycerol 3-phosphate; Hydrogen Ion; LPA(18:1(9Z)/0:0); NAD; NADH; Oleoyl-CoA; PA(18:1(9Z)/18:1(9Z)); Phosphate; TG(18:1(9Z)/18:1(9Z)/22:6(4Z,7Z,10Z,13Z,16Z,19Z))[iso3]; Water

## Steps
1. NADH + Dihydroxyacetone phosphate + Hydrogen Ion => NAD + Glycerol 3-phosphate; enzyme: Glycerol-3-phosphate dehydrogenase [NAD(+)], cytoplasmic (Gpd1l)
2. Oleoyl-CoA + Glycerol 3-phosphate => Coenzyme A + LPA(18:1(9Z)/0:0); enzyme: Glycerol-3-phosphate acyltransferase 2, mitochondrial (Gpat2)
3. Transport: LPA(18:1(9Z)/0:0) [Mitochondrial Outer Membrane] => LPA(18:1(9Z)/0:0) [Endoplasmic Reticulum Membrane]
4. LPA(18:1(9Z)/0:0) + Oleoyl-CoA => Coenzyme A + PA(18:1(9Z)/18:1(9Z)); enzyme: 1-acylglycerol-3-phosphate O-acyltransferase 1
5. Water + PA(18:1(9Z)/18:1(9Z)) => DG(18:1(9Z)/18:1(9Z)/0:0) + Phosphate; enzyme: Lipin 2
6. DG(18:1(9Z)/18:1(9Z)/0:0) + Docosahexaenoyl-CoA => Coenzyme A + TG(18:1(9Z)/18:1(9Z)/22:6(4Z,7Z,10Z,13Z,16Z,19Z))[iso3]; enzyme: Diacylglycerol O-acyltransferase (Dgat1)

## Linked pathways
Glycolysis via Dihydroxyacetone phosphate

Pathway: De Novo Triacylglycerol Biosynthesis TG(18:1(9Z)/18:1(9Z)/22:6(4Z,7Z,10Z,13Z,16Z,19Z)) (SMP0090417, PW091437)